A KEGG organism pathway
Organism: Mesorhizobium sp. Pch-S (Prokaryotes > Bacteria > Alphaproteobacteria > Mesorhizobium)
Derived from the reference map by orthology, which does not show that the pathway is active here.

[Reaction sequence 1 (genes listed for only part of it)]
1. D-Glyceraldehyde 3-phosphate + Pyruvate <=> 1-Deoxy-D-xylulose 5-phosphate. Pyruvate + D-Glyceraldehyde 3-phosphate <=> 1-Deoxy-D-xylulose 5-phosphate + CO2 (R05636, EC 2.2.1.7). Catalysed by 1-deoxy-D-xylulose-5-phosphate synthase: C1M53_01510.
2. 1-Deoxy-D-xylulose 5-phosphate => 2-C-Methyl-D-erythritol 4-phosphate. Reaction R05688. No gene is listed for this step.
3. 2-C-Methyl-D-erythritol 4-phosphate => 4-(Cytidine 5'-diphospho)-2-C-methyl-D-erythritol. 2-C-Methyl-D-erythritol 4-phosphate + CTP <=> 4-(Cytidine 5'-diphospho)-2-C-methyl-D-erythritol + Diphosphate (R05633, EC 2.7.7.60). Catalysed by 2-C-methyl-D-erythritol 4-phosphate cytidylyltransferase / 2-C-methyl-D-erythritol 2,4-cyclodiphosphate synthase: ispDF (C1M53_27235).
4. 4-(Cytidine 5'-diphospho)-2-C-methyl-D-erythritol => 2-Phospho-4-(cytidine 5'-diphospho)-2-C-methyl-D-erythritol. 4-(Cytidine 5'-diphospho)-2-C-methyl-D-erythritol + ATP <=> 2-Phospho-4-(cytidine 5'-diphospho)-2-C-methyl-D-erythritol + ADP (R05634, EC 2.7.1.148). Catalysed by 4-diphosphocytidyl-2-C-methyl-D-erythritol kinase: C1M53_01770.
5. 2-Phospho-4-(cytidine 5'-diphospho)-2-C-methyl-D-erythritol => 2-C-Methyl-D-erythritol 2,4-cyclodiphosphate. 2-Phospho-4-(cytidine 5'-diphospho)-2-C-methyl-D-erythritol <=> 2-C-Methyl-D-erythritol 2,4-cyclodiphosphate + CMP (R05637, EC 4.6.1.12). Catalysed by 2-C-methyl-D-erythritol 4-phosphate cytidylyltransferase / 2-C-methyl-D-erythritol 2,4-cyclodiphosphate synthase: ispDF.
6. 2-C-Methyl-D-erythritol 2,4-cyclodiphosphate => 1-Hydroxy-2-methyl-2-butenyl 4-diphosphate. 2-C-Methyl-D-erythritol 2,4-cyclodiphosphate + 2 Reduced ferredoxin <=> 1-Hydroxy-2-methyl-2-butenyl 4-diphosphate + H2O + 2 Oxidized ferredoxin (R08689, EC 1.17.7.1). Catalysed by (E)-4-hydroxy-3-methylbut-2-enyl-diphosphate synthase: ispG (C1M53_14455). Alternatively: 1-Hydroxy-2-methyl-2-butenyl 4-diphosphate + H2O + Oxidized flavodoxin <=> 2-C-Methyl-D-erythritol 2,4-cyclodiphosphate + Reduced flavodoxin (R10859, EC 1.17.7.3). Catalysed by (E)-4-hydroxy-3-methylbut-2-enyl-diphosphate synthase: ispG.
7. 1-Hydroxy-2-methyl-2-butenyl 4-diphosphate => Isopentenyl diphosphate. 1-Hydroxy-2-methyl-2-butenyl 4-diphosphate + 2 Reduced ferredoxin + 2 H+ <=> Isopentenyl diphosphate + 2 Oxidized ferredoxin + H2O (R05884, EC 1.17.7.4). Catalysed by 4-hydroxy-3-methylbut-2-en-1-yl diphosphate reductase: ispH (C1M53_01435).
8. Isopentenyl diphosphate <=> Dimethylallyl diphosphate. Reaction R01123. No gene is listed for this step.

[Reaction sequence 2 (genes listed for only part of it)]
1. Dimethylallyl diphosphate + Isopentenyl diphosphate => Geranyl diphosphate. Dimethylallyl diphosphate + Isopentenyl diphosphate <=> Diphosphate + Geranyl diphosphate (R01658, EC 2.5.1.1). Catalysed by farnesyl diphosphate synthase: C1M53_14475.
2. Geranyl diphosphate + Isopentenyl diphosphate => trans,trans-Farnesyl diphosphate. Geranyl diphosphate + Isopentenyl diphosphate <=> Diphosphate + trans,trans-Farnesyl diphosphate (R02003, EC 2.5.1.10). Catalysed by farnesyl diphosphate synthase: C1M53_14475.
3. trans,trans-Farnesyl diphosphate + Isopentenyl diphosphate => Geranylgeranyl diphosphate. Reaction R02061. No gene is listed for this step.

[Further reactions]
Acetyl-CoA <=> Acetoacetyl-CoA. 2 Acetyl-CoA <=> CoA + Acetoacetyl-CoA (R00238, EC 2.3.1.9). Catalysed by acetyl-CoA C-acetyltransferase: C1M53_00970, C1M53_06055, C1M53_13760, C1M53_21125.
1-Hydroxy-2-methyl-2-butenyl 4-diphosphate => Dimethylallyl diphosphate. Dimethylallyl diphosphate + 2 Oxidized ferredoxin + H2O <=> 1-Hydroxy-2-methyl-2-butenyl 4-diphosphate + 2 Reduced ferredoxin + 2 H+ (R08210, EC 1.17.7.4). Catalysed by 4-hydroxy-3-methylbut-2-en-1-yl diphosphate reductase: ispH.
trans,trans-Farnesyl diphosphate => di-trans,poly-cis-Undecaprenyl diphosphate. trans,trans-Farnesyl diphosphate + 8 Isopentenyl diphosphate <=> di-trans,poly-cis-Undecaprenyl diphosphate + 8 Diphosphate (R06447, EC 2.5.1.31). Catalysed by undecaprenyl diphosphate synthase: C1M53_26995.
trans,trans-Farnesyl diphosphate => all-trans-Octaprenyl diphosphate. trans,trans-Farnesyl diphosphate + 5 Isopentenyl diphosphate <=> all-trans-Octaprenyl diphosphate + 5 Diphosphate (R09248, EC 2.5.1.90). Catalysed by octaprenyl-diphosphate synthase: C1M53_01745.

The pathway described above: Terpenoid backbone biosynthesis - Mesorhizobium sp. Pch-S
KEGG pathway mesp00900
Class: Metabolism > Metabolism of terpenoids and polyketides
